Path2Models BMID000000141722: Synthesis and degradation of ketone bodies
Organism: Anaerococcus prevotii (strain ATCC 9321 / DSM 20548 / JCM 6508 / PC1)
1 reaction and 1 gene.
The model assigns no subsystems; reactions are grouped by the KEGG pathway of their KEGG reaction, so a group may be only a fragment of its pathway. Arrows are two-way because the pipeline did not curate directions.

- CoA + acetoacetyl-CoA(4-) <-> 2 acetyl-CoA(4-) in the intracellular. Acetyl-CoA:acetyl-CoA C-acetyltransferase (EC 2.3.1.16, 2.3.1.9), encoded by Apre_1351.